L-cysteine biosynthesis I in an organism or community that the file does not name
Subsystem of filtered-Reactions.tbl (DriesClose/Validation-PaRMMoSaHN), a genome-scale metabolic model of an organism or community that the file does not name. It holds 5 reactions and 3 genes.

- H2S + O-Acetyl-L-serine → Acetate + L-Cysteine in the cytosol. O3-acetyl-L-serine:hydrogen-sulfide 2-amino-2-carboxyethyltransferase (EC 2.5.1.47), encoded by BPNJPA_09560. KEGG R00897; MetaNetX MNXR97007.
- O-Acetyl-L-serine + H2S2O3 ⇌ H+ + Acetate + S-sulfocysteine in the cytosol. O3-Acetyl-L-serine acetate-lyase (adding hydrogen sulfide) (EC 2.5.1.47), encoded by BPNJPA_09560. KEGG R03132; MetaNetX MNXR95415.
- O-Acetyl-L-serine + Selenide ⇌ H+ + Acetate + L-Selenocysteine in the cytosol. cysteine synthase (Selenide) (EC 2.5.1.47), encoded by BPNJPA_09560. KEGG R03601; MetaNetX MNXR95414.
- O-Acetyl-L-serine + Selenide → H+ + Acetate + Selenocysteine in the cytosol. O3-Acetyl-L-serine acetate-lyase (adding hydrogen sulfide) (EC 2.5.1.47), encoded by BPNJPA_09560. KEGG R03601; MetaNetX MNXR95414.
- O-Acetyl-L-serine + H2S2O3 + trdrd → H+ + Acetate + L-Cysteine + Sulfite + trdox in the cytosol. O3-acetyl-L-serine:thiosulfate 2-amino-2-carboxyethyltransferase (reducing, L-cysteine-forming) (EC 2.5.1.49), encoded by BPNJPA_09045 or BPNJPA_09560 or BPNJPA_14750. KEGG R04859; MetaNetX MNXR95636.